One subsystem of AGORA2 Enterococcus faecalis B4568, a genome-scale metabolic model of Enterococcus faecalis B4568, version 2.01: 7 reactions and 9 genes.

- L-arabinitol + Nicotinamide adenine dinucleotide phosphate <=> L-arabinose + proton + Nicotinamide adenine dinucleotide phosphate - reduced in the cytosol. L-arabinitol:NADP oxidoreductase (EC 1.1.1.21), encoded by SQK_RS07570 or SQK_RS10085.
- D-Mannonate => 2-Dehydro-3-deoxy-D-gluconate + Water in the cytosol. D-mannonate hydrolyase (EC 4.2.1.8), encoded by SQK_RS19625.
- 2-Dehydro-3-deoxy-D-gluconate + ATP => 2-Dehydro-3-deoxy-D-gluconate 6-phosphate + ADP + proton in the cytosol. 2-dehydro-3-deoxygluconokinase (EC 2.7.1.178, 2.7.1.45), encoded by SQK_RS15500 or SQK_RS06265.
- L-Ribulose 5-phosphate <=> L-Xylulose 5-phosphate in the cytosol. L-ribulose-5-phosphate 3-epimerase (EC 5.1.3.22, 5.-.-.-), encoded by 1157407.3.2983_38.peg.
- L-Ribulose 5-phosphate <=> D-xylulose 5-phosphate(2-) in the cytosol. L-ribulose-phosphate 4-epimerase (EC 5.1.3.4), encoded by SQK_RS10055.
- ATP + L-xylulose <=> ADP + proton + L-Xylulose 1-phosphate in the cytosol. Rhamnulokinase (EC 2.7.1.5), encoded by SQK_RS06305.
- aldehydo-D-xylose <=> D-xylulose in the cytosol. xylose isomerase (EC 5.3.1.5), encoded by SQK_RS07215.

Genes: SQK_RS07570, SQK_RS10085, SQK_RS15500, SQK_RS06265, SQK_RS19625, 1157407.3.2983_38.peg, SQK_RS10055, SQK_RS06305, SQK_RS07215

Subsystem: Pentose and glucuronate interconversions